Terpenoid backbone biosynthesis in an organism or community that the file does not name
Subsystem of HOT1A3_carveme_annotations_gapfill_model_SEED_model (wosnat/HOT1A3-model), a genome-scale metabolic model of an organism or community that the file does not name. It holds 10 reactions and 8 genes.
The model file names no subsystems; reactions are grouped by the subsystem or pathway that their identifiers have in BiGG, VMH, KEGG or MetaCyc, so a group may be only a fragment of its pathway.

1. 1-Deoxy-D-xylulose-5-phosphate isomeroreductase, EC 1.1.1.267
   NADP + 2-C-methyl-D-erythritol4-phosphate ⇌ NADPH + H+ + 1-deoxy-D-xylulose5-phosphate  (cytosol_0)
   Genes: ACZ81_RS04860

2. 1-hydroxy-2-methyl-2-(E)-butenyl 4-diphosphate reductase (dmpp), EC 1.17.1.2
   NADH + H+ + 1-Hydroxy-2-methyl-2-butenyl 4-diphosphate → H2O + NAD + DMAPP  (cytosol_0)
   Genes: ACZ81_RS10670 or ACZ81_RS13240

3. Dimethylallyl-diphosphate:isopentenyl-diphosphate, EC 2.5.1.1
   Isopentenyldiphosphate + DMAPP → PPi + H+ + Geranyldiphosphate  (cytosol_0)
   Genes: ACZ81_RS12995

4. Geranyl-diphosphate:isopentenyl-diphosphate geranyltrans-transferase, EC 2.5.1.10
   Isopentenyldiphosphate + Geranyldiphosphate → PPi + H+ + Farnesyldiphosphate  (cytosol_0)
   Genes: ACZ81_RS12995

5. 2E 6E farnesyl diphosphate isopentenyl diphosphate farnesyltranstransferase adding 5 isopentenyl units, EC 2.5.1.90
   5 Isopentenyldiphosphate + Farnesyldiphosphate → 5 PPi + 5 H+ + Farnesylfarnesylgeraniol  (cytosol_0)
   Genes: ACZ81_RS02670

6. Undecaprenyl diphosphate synthase, EC 2.5.1.31
   Farnesyldiphosphate + 8 Isopentenyldiphosphate → 8 PPi + Bactoprenyl diphosphate + 8 H+  (cytosol_0)
   Genes: unknown gene

7. isopentenyl diphosphate NAD plus oxidoreductase, EC 1.17.1.2
   NADH + H+ + 1-Hydroxy-2-methyl-2-butenyl 4-diphosphate → H2O + NAD + Isopentenyldiphosphate  (cytosol_0)
   Genes: ACZ81_RS10670 or ACZ81_RS13240

8. CTP: 2-C-Methyl-D-erythritol 4-phosphate cytidylyltransferase, EC 2.7.7.60
   CTP + 2-C-methyl-D-erythritol4-phosphate → PPi + 4--cytidine5-diphospho-2-C-methyl-D-erythritol  (cytosol_0)
   Genes: ACZ81_RS02745

9. ATP 4 Cytidine 5 diphospho 2 C methyl D erythritol 2 phosphotransferase, EC 2.7.1.148
   ATP + 4--cytidine5-diphospho-2-C-methyl-D-erythritol → ADP + H+ + 2-phospho-4--cytidine5-diphospho-2-C-methyl-D-erythritol  (cytosol_0)
   Genes: ACZ81_RS07315

10. 2 Phospho 4 cytidine 5 diphospho 2 C methyl D erythritol CMP lyase cyclizing, EC 4.6.1.12
   2-phospho-4--cytidine5-diphospho-2-C-methyl-D-erythritol ⇌ CMP + 2-C-methyl-D-erythritol2-4-cyclodiphosphate  (cytosol_0)
   Genes: ACZ81_RS02740

Genes: ACZ81_RS04860, ACZ81_RS02740, ACZ81_RS07315, ACZ81_RS10670, ACZ81_RS13240, ACZ81_RS02745, ACZ81_RS12995, ACZ81_RS02670